iZM4_478 (AaroncrowAries/eciZM547): Arginine and proline metabolism
Organism: Zymomonas mobilis subsp. mobilis ZM4 = ATCC 31821
22 reactions and 24 genes.
The model file names no subsystems; reactions are grouped by the subsystem or pathway that their identifiers have in BiGG, VMH, KEGG or MetaCyc, so a group may be only a fragment of its pathway.

reaction | equation | compartment | EC | gene rule | PMID
ACOTA: acetylornithine transaminase | N2-Acetyl-L-ornithine + 2-Oxoglutarate <=> N-Acetyl-L-glutamate 5-semialdehyde + L-Glutamate | cytoplasm | 2.6.1.11 | ZMO0408 | -
AGPR: N-acetyl-g-glutamyl-phosphate reductase | N-Acetyl-L-glutamate 5-semialdehyde + NADP+ + Phosphate <=> N-Acetyl-L-glutamyl 5-phosphate + H+ + NADPH | cytoplasm | 1.2.1.38 | ZMO0804 | -
ACGS: N-acetylglutamate synthase | Acetyl-CoA + L-Glutamate => N-Acetyl-L-glutamate + CoA + H+ | cytoplasm | 2.3.1.1 | ZMO0923 | -
ACGK: acetylglutamate kinase | N-Acetyl-L-glutamate + ATP => N-Acetyl-L-glutamyl 5-phosphate + ADP | cytoplasm | 2.7.2.8 | ZMO1494 | -
GLU5K: glutamate 5-kinase | ATP + L-Glutamate => ADP + L-Glutamate 5-phosphate | cytoplasm | 2.7.2.11 | ZMO0206 | -
G5SD: glutamate-5-semialdehyde dehydrogenase | L-Glutamate 5-phosphate + H+ + NADPH => L-Glutamate 5-semialdehyde + NADP+ + Phosphate | cytoplasm | 1.2.1.41 | ZMO1661 | -
G5SADs: L-glutamate 5-semialdehyde dehydratase (spontaneous) | L-Glutamate 5-semialdehyde => 1-Pyrroline-5-carboxylate + H2O + H+ | cytoplasm | - | none (spontaneous) | -
P5CR: pyrroline-5-carboxylate reductase | 1-Pyrroline-5-carboxylate + 2 H+ + NADPH => NADP+ + L-Proline | cytoplasm | 1.5.1.2 | ZMO0311 or ZMO1303 | -
ORNCD: Ornithine cyclodeaminase | Ornithine <=> Ammonium + L-Proline | cytoplasm | 4.3.1.12 | ZMO1975 | -
AGMT: agmatinase | Agmatine + H2O => Putrescine + Urea | cytoplasm | 3.5.3.11 | ZMO0432 | -
AMPTASEPG: aminopeptidase (pro-gly) | H2O + L-Prolinylglycine => Glycine + L-Proline | cytoplasm | 3.4.11.2 | ZMO1309 or ZMO1345 or ZMO0806 or ZMO1776 | -
CBPS: carbamoyl-phosphate synthase (glutamine-hydrolysing) | 2 ATP + L-Glutamine + H2O + Bicarbonate => 2 ADP + Carbamoyl phosphate + L-Glutamate + 2 H+ + Phosphate | cytoplasm | 6.3.5.5 | ZMO1618 and ZMO1617 | -
OCBT: ornithine carbamoyltransferase | Carbamoyl phosphate + Ornithine <=> L-Citrulline + H+ + Phosphate | cytoplasm | 2.1.3.3 | ZMO0409 | -
ARGSS: argininosuccinate synthase | L-Aspartate + ATP + L-Citrulline => AMP + N(omega)-(L-Arginino)succinate + H+ + Diphosphate | cytoplasm | 6.3.4.5 | ZMO1036 | -
ARGSL: argininosuccinate lyase | N(omega)-(L-Arginino)succinate <=> L-Arginine + Fumarate | cytoplasm | 4.3.2.1 | ZMO1770 | -
AST: Arginine succinyltransferase | L-Arginine + Succinyl-CoA => CoA + H+ + N2-Succinyl-L-arginine | cytoplasm | 2.3.1.109 | ZMO0657 | -
SADH: Succinylarginine dihydrolase | 2 H2O + 2 H+ + N2-Succinyl-L-arginine => CO2 + 2 Ammonium + N2-Succinyl-L-ornithine | cytoplasm | 3.5.3.23 | ZMO1172 | -
SOTA: Succinylornithine transaminase | 2-Oxoglutarate + N2-Succinyl-L-ornithine => L-Glutamate + N2-Succinyl-L-glutamate 5-semialdehyde | cytoplasm | 2.6.1.81 | ZMO0408 | -
SGSAD: Succinylglutamic semialdehyde dehydrogenase | H2O + NAD+ + N2-Succinyl-L-glutamate 5-semialdehyde => 2 H+ + NADH + N2-Succinyl-L-glutamate | cytoplasm | 1.2.1.71 | ZMO1272 | -
ORNDC: Ornithine Decarboxylase | H+ + Ornithine => CO2 + Putrescine | cytoplasm | 4.1.1.17 | ZMO1020 | -
SSALx: succinate-semialdehyde dehydrogenase (NAD) | H2O + NAD+ + Succinic semialdehyde => 2 H+ + NADH + Succinate | cytoplasm | 1.2.1.24 | ZMO1754 | -
SSALy: succinate-semialdehyde dehydrogenase (NADP) | H2O + NADP+ + Succinic semialdehyde => 2 H+ + NADPH + Succinate | cytoplasm | 1.2.1.16 | ZMO1754 | -

Genes: ZMO1494, ZMO0923, ZMO0408, ZMO0432, ZMO0804, ZMO1309, ZMO1345, ZMO0806, ZMO1776, ZMO1770, ZMO1036, ZMO0657, ZMO1618, ZMO1617, ZMO1661, ZMO0206, ZMO0409, ZMO1975, ZMO1020, ZMO0311, ZMO1303, ZMO1172, ZMO1272, ZMO1754